Caulo (uditakankananonononono/mega27-02-virtual-cell): Cell Envelope Biosynthesis
Organism: an organism or community that the file does not name
48 reactions and 34 genes.
The model file names no subsystems; reactions are grouped by the subsystem or pathway that their identifiers have in BiGG, VMH, KEGG or MetaCyc, so a group may be only a fragment of its pathway.

1. 3-hydroxyacyl-[acyl-carrier-protein] dehydratase (n-C8:0) (3HAD80), EC 2.3.1.-, 2.3.1.85, 2.3.1.86, 4.2.1.58, 4.2.1.59, 4.2.1.61
   (R)-3-Hydroxyoctanoyl-[acyl-carrier protein] => H2O + Trans-Oct-2-enoyl-[acyl-carrier protein]  (cytosol)
   Genes: CCNA_01989 or CCNA_03836

2. Enoyl-[acyl-carrier-protein] reductase (NADH) (n-C8:0) (EAR80x), EC 2.3.1.-
   H+ + NADH + Trans-Oct-2-enoyl-[acyl-carrier protein] => NAD+ + Octanoyl-ACP (n-C8:0ACP)  (cytosol)
   Genes: CCNA_03833

3. Fatty-acyl-ACP hydrolase (FA80ACPHi), EC 3.1.2.21
   H2O + Octanoyl-ACP (n-C8:0ACP) => Acyl carrier protein + H+ + Octanoate (n-C8:0)  (cytosol)

4. Acyl-[acyl-carrier-protein] synthetase  (n-C14:1) (AACPS2), EC 6.2.1.20
   Acyl carrier protein + ATP + Tetradecenoate (n-C14:1) => AMP + Diphosphate + Cis-tetradec-7-enoyl-[acyl-carrier protein] (n-C14:1)  (cytosol)
   Genes: CCNA_01749 and CCNA_01807

5. Acyl-[acyl-carrier-protein] synthetase  (n-C16:1) (AACPS4)
   Acyl carrier protein + ATP + Hexadecenoate (n-C16:1) => AMP + Cis-hexadec-9-enoyl-[acyl-carrier protein] (n-C16:1) + Diphosphate  (cytosol)
   Genes: CCNA_01749 and CCNA_01807

6. Acyl-[acyl-carrier-protein] synthetase  (n-C12:0) (AACPS7), EC 6.2.1.
   Acyl carrier protein + ATP + Dodecanoate (n-C12:0) => AMP + Dodecanoyl-ACP (n-C12:0ACP) + Diphosphate  (cytosol)
   Genes: CCNA_01749 and CCNA_01807

7. Acyl-[acyl-carrier-protein] synthetase  (n-C8:0) (AACPS9), EC 6.2.1.
   Acyl carrier protein + ATP + Octanoate (n-C8:0) => AMP + Octanoyl-ACP (n-C8:0ACP) + Diphosphate  (cytosol)
   Genes: CCNA_01749 and CCNA_01807

8. Enoyl-[acyl-carrier-protein] reductase (NADPH) (n-C8:0) (EAR80y), EC 2.3.1.86
   H+ + NADPH + Trans-Oct-2-enoyl-[acyl-carrier protein] => NADP+ + Octanoyl-ACP (n-C8:0ACP)  (cytosol)
   Genes: CCNA_03833

9. D-alanine-D-alanine ligase (reversible) (ALAALAr), EC 6.3.2.4
   2 D-Alanine + ATP <=> ADP + D-Alanyl-D-alanine + H+ + Phosphate  (cytosol)
   Genes: CCNA_02626

10. UDP-N-acetylmuramoyl-L-alanyl-D-glutamyl-meso-2,6-diaminopimeloyl-D-alanyl-D-alanine synthetase (UGMDDS), EC 6.3.2.10
   D-Alanyl-D-alanine + ATP + UDP-N-acetylmuramoyl-L-alanyl-D-gamma-glutamyl-meso-2,6-diaminopimelate => ADP + H+ + Phosphate + UDP-N-acetylmuramoyl-L-alanyl-D-glutamyl-meso-2,6-diaminopimeloyl-D-alanyl-D-alanine  (cytosol)
   Genes: CCNA_02641

11. Phospho-N-acetylmuramoyl-pentapeptide-transferase (meso-2,6-diaminopimelate) (PAPPT3), EC 2.7.8.13
   Undecaprenyl phosphate + UDP-N-acetylmuramoyl-L-alanyl-D-glutamyl-meso-2,6-diaminopimeloyl-D-alanyl-D-alanine => Undecaprenyl-diphospho-N-acetylmuramoyl-L-alanyl-D-glutamyl-meso-2,6-diaminopimeloyl-D-alanyl-D-alanine + UMP  (cytosol)
   Genes: CCNA_02640

12. UDP-N-acetylglucosamine-N-acetylmuramyl-(pentapeptide)pyrophosphoryl-undecaprenol N-acetylglucosamine transferase (UAGPT3), EC 2.4.1.227
   UDP-N-acetyl-D-glucosamine + Undecaprenyl-diphospho-N-acetylmuramoyl-L-alanyl-D-glutamyl-meso-2,6-diaminopimeloyl-D-alanyl-D-alanine => H+ + Undecaprenyl-diphospho-N-acetylmuramoyl-(N-acetylglucosamine)-L-ala-D-glu-meso-2,6-diaminopimeloyl-D-ala-D-ala + UDP  (cytosol)
   Genes: CCNA_02634

13. Fatty-acid-CoA ligase (decanoate transport via vectoral Co-A coupling) (FACOAL100t2pp)
   ATP [cytosol] + CoA [cytosol] + Decanoate (n-C10:0) [periplasm] + H+ [periplasm] => AMP [cytosol] + Decanoyl-CoA (n-C10:0CoA) [cytosol] + H+ [cytosol] + Diphosphate [cytosol]
   Genes: CCNA_01017 or CCNA_03292

14. Fatty-acid-CoA thioesterase (decanoate) (FACOAE100), EC 3.1.2.2
   Decanoyl-CoA (n-C10:0CoA) + H2O => CoA + Decanoate (n-C10:0) + H+  (cytosol)
   Genes: CCNA_03764

15. Fatty-acid-CoA ligase (dodecanoate transport via vectoral Co-A coupling) (FACOAL120t2pp)
   ATP [cytosol] + CoA [cytosol] + Dodecanoate (n-C12:0) [periplasm] + H+ [periplasm] => AMP [cytosol] + Dodecanoyl-CoA (n-C12:0CoA) [cytosol] + H+ [cytosol] + Diphosphate [cytosol]
   Genes: CCNA_01017 or CCNA_03292

16. Fatty-acid-CoA thioesterase (dodecanoate) (FACOAE120), EC 3.1.2.2
   Dodecanoyl-CoA (n-C12:0CoA) + H2O => CoA + Dodecanoate (n-C12:0) + H+  (cytosol)
   Genes: CCNA_03764

17. Fatty-acid-CoA ligase (tetradecanoate transport via vectoral Co-A coupling) (FACOAL140t2pp)
   ATP [cytosol] + CoA [cytosol] + H+ [periplasm] + Tetradecanoate (n-C14:0) [periplasm] => AMP [cytosol] + H+ [cytosol] + Diphosphate [cytosol] + Tetradecanoyl-CoA (n-C14:0CoA) [cytosol]
   Genes: CCNA_01017 or CCNA_03292

18. Fatty-acid-CoA thioesterase (tetradecanoate) (FACOAE140), EC 3.1.2.2
   H2O + Tetradecanoyl-CoA (n-C14:0CoA) => CoA + H+ + Tetradecanoate (n-C14:0)  (cytosol)
   Genes: CCNA_00190 or CCNA_03764

19. Fatty-acid-CoA ligase (tetradecenoate transport via vectoral Co-A coupling) (FACOAL141t2pp)
   ATP [cytosol] + CoA [cytosol] + H+ [periplasm] + Tetradecenoate (n-C14:1) [periplasm] => AMP [cytosol] + H+ [cytosol] + Diphosphate [cytosol] + Tetradecenoyl-CoA (n-C14:1CoA) [cytosol]
   Genes: CCNA_01017 or CCNA_03292

20. Fatty-acid-CoA thioesterase (tetradecenoate) (FACOAE141)
   H2O + Tetradecenoyl-CoA (n-C14:1CoA) => CoA + H+ + Tetradecenoate (n-C14:1)  (cytosol)
   Genes: CCNA_03764

21. Fatty-acid-CoA ligase (hexadecanoate transport via vectoral Co-A coupling) (FACOAL160t2pp)
   ATP [cytosol] + CoA [cytosol] + H+ [periplasm] + Hexadecanoate (n-C16:0) [periplasm] => AMP [cytosol] + H+ [cytosol] + Palmitoyl-CoA (n-C16:0CoA) [cytosol] + Diphosphate [cytosol]
   Genes: CCNA_01017 or CCNA_03292

22. Fatty-acid-CoA thioesterase (hexadecanoate) (FACOAE160), EC 3.1.2.2, 3.1.2.22
   H2O + Palmitoyl-CoA (n-C16:0CoA) => CoA + H+ + Hexadecanoate (n-C16:0)  (cytosol)
   Genes: CCNA_00190 or CCNA_03764

23. Fatty-acid-CoA ligase (hexadecenoate transport via vectoral Co-A coupling) (FACOAL161t2pp)
   ATP [cytosol] + CoA [cytosol] + H+ [periplasm] + Hexadecenoate (n-C16:1) [periplasm] => AMP [cytosol] + H+ [cytosol] + Hexadecenoyl-CoA (n-C16:1CoA) [cytosol] + Diphosphate [cytosol]
   Genes: CCNA_01017 or CCNA_03292

24. Fatty-acid-CoA thioesterase (hexadecenoate) (FACOAE161)
   H2O + Hexadecenoyl-CoA (n-C16:1CoA) => CoA + H+ + Hexadecenoate (n-C16:1)  (cytosol)
   Genes: CCNA_00190 or CCNA_03764

25. Fatty-acid-CoA ligase (octadecanoate transport via vectoral Co-A coupling) (FACOAL180t2pp)
   ATP [cytosol] + CoA [cytosol] + H+ [periplasm] + Octadecanoate (n-C18:0) [periplasm] => AMP [cytosol] + H+ [cytosol] + Diphosphate [cytosol] + Stearoyl-CoA (n-C18:0CoA) [cytosol]
   Genes: CCNA_01017 or CCNA_03292

26. Fatty-acid-CoA thioesterase (octadecanoate) (FACOAE180), EC 3.1.2.2
   H2O + Stearoyl-CoA (n-C18:0CoA) => CoA + H+ + Octadecanoate (n-C18:0)  (cytosol)
   Genes: CCNA_03764

27. Fatty-acid-CoA ligase (octadecenoate transport via vectoral Co-A coupling) (FACOAL181t2pp)
   ATP [cytosol] + CoA [cytosol] + H+ [periplasm] + Octadecenoate (n-C18:1) [periplasm] => AMP [cytosol] + H+ [cytosol] + Octadecenoyl-CoA (n-C18:1CoA) [cytosol] + Diphosphate [cytosol]
   Genes: CCNA_01017 or CCNA_03292

28. Fatty-acid-CoA thioesterase (octadecenoate) (FACOAE181)
   H2O + Octadecenoyl-CoA (n-C18:1CoA) => CoA + H+ + Octadecenoate (n-C18:1)  (cytosol)
   Genes: CCNA_03764

29. Fatty-acid-CoA ligase (hexanoate transport via vectoral Co-A coupling) (FACOAL60t2pp)
   ATP [cytosol] + CoA [cytosol] + H+ [periplasm] + Hexanoate (n-C6:0) [periplasm] => AMP [cytosol] + H+ [cytosol] + Hexanoyl-CoA (n-C6:0CoA) [cytosol] + Diphosphate [cytosol]
   Genes: CCNA_01017 or CCNA_03292

30. Fatty-acid-CoA thioesterase (hexanoate) (FACOAE60)
   H2O + Hexanoyl-CoA (n-C6:0CoA) => CoA + H+ + Hexanoate (n-C6:0)  (cytosol)
   Genes: CCNA_03764

31. Fatty-acid-CoA ligase (octanoate transport via vectoral Co-A coupling) (FACOAL80t2pp)
   ATP [cytosol] + CoA [cytosol] + H+ [periplasm] + Octanoate (n-C8:0) [periplasm] => AMP [cytosol] + H+ [cytosol] + Octanoyl-CoA (n-C8:0CoA) [cytosol] + Diphosphate [cytosol]
   Genes: CCNA_01017 or CCNA_03292

32. Fatty-acid-CoA thioesterase (octanoate) (FACOAE80)
   H2O + Octanoyl-CoA (n-C8:0CoA) => CoA + H+ + Octanoate (n-C8:0)  (cytosol)
   Genes: CCNA_03764

33. Glucosamine-1-phosphate N-acetyltransferase (G1PACT), EC 2.3.1.157, 2.3.1.4
   Acetyl-CoA + D-Glucosamine 1-phosphate => N-Acetyl-D-glucosamine 1-phosphate + CoA + H+  (cytosol)
   Genes: CCNA_01210 or CCNA_02389

34. UDP-N-acetylglucosamine diphosphorylase (UAGDP), EC 2.7.7.23
   N-Acetyl-D-glucosamine 1-phosphate + H+ + UTP => Diphosphate + UDP-N-acetyl-D-glucosamine  (cytosol)
   Genes: CCNA_01210 or CCNA_02389

35. UDP-N-acetylglucosamine 1-carboxyvinyltransferase (UAGCVT), EC 2.5.1.7
   Phosphoenolpyruvate + UDP-N-acetyl-D-glucosamine => Phosphate + UDP-N-acetyl-3-O-(1-carboxyvinyl)-D-glucosamine  (cytosol)
   Genes: CCNA_02435

36. UDP-N-acetylenolpyruvoylglucosamine reductase (UAPGR), EC 1.3.1.98
   H+ + NADPH + UDP-N-acetyl-3-O-(1-carboxyvinyl)-D-glucosamine => NADP+ + UDP-N-acetylmuramate  (cytosol)
   Genes: CCNA_02628

37. UDP-N-acetylmuramoyl-L-alanine synthetase (UAMAS), EC 6.3.2.8
   L-Alanine + ATP + UDP-N-acetylmuramate => ADP + H+ + Phosphate + UDP-N-acetylmuramoyl-L-alanine  (cytosol)
   Genes: CCNA_02629

38. UDP-N-acetylmuramoyl-L-alanyl-D-glutamate synthetase (UAMAGS), EC 6.3.2.9
   ATP + D-Glutamate + UDP-N-acetylmuramoyl-L-alanine => ADP + H+ + Phosphate + UDP-N-acetylmuramoyl-L-alanyl-D-glutamate  (cytosol)
   Genes: CCNA_02639

39. UDP-N-acetylmuramoyl-L-alanyl-D-glutamyl-meso-2,6-diaminopimelate synthetase (UAAGDS), EC 6.3.2.13
   Meso-2,6-Diaminoheptanedioate + ATP + UDP-N-acetylmuramoyl-L-alanyl-D-glutamate => ADP + H+ + Phosphate + UDP-N-acetylmuramoyl-L-alanyl-D-gamma-glutamyl-meso-2,6-diaminopimelate  (cytosol)
   Genes: CCNA_02642

40. UTP-glucose-1-phosphate uridylyltransferase (irreversible) (GALUi), EC 2.7.7.64, 2.7.7.9
   D-Glucose 1-phosphate + H+ + UTP => Diphosphate + UDPglucose  (cytosol)
   Genes: CCNA_03752

41. Glutamine-fructose-6-phosphate transaminase (GF6PTA), EC 2.6.1.16
   D-Fructose 6-phosphate + L-Glutamine => D-Glucosamine 6-phosphate + L-Glutamate  (cytosol)
   Genes: CCNA_00117 or CCNA_00453 or CCNA_00569

42. Phosphoglucosamine mutase (PGAMT), EC 5.4.2.10
   D-Glucosamine 1-phosphate <=> D-Glucosamine 6-phosphate  (cytosol)
   Genes: CCNA_00116 or CCNA_02347

43. Glutamate racemase (GLUR), EC 5.1.1.3
   D-Glutamate <=> L-Glutamate  (cytosol)
   Genes: CCNA_03204 or CCNA_03817

44. Myo-inositol 1-phosphatase (MI1PP), EC 3.1.3.25
   H2O + 1D-myo-Inositol 1-phosphate => Myo-Inositol + Phosphate  (cytosol)
   Genes: CCNA_02335 or CCNA_03378

45. Undecaprenyl-diphosphatase (UDCPDP)
   H2O + Undecaprenyl diphosphate => H+ + Phosphate + Undecaprenyl phosphate  (cytosol)
   Genes: CCNA_03719

46. GDP-mannose phyrophosphatase (GDPMNP), EC 3.6.1.-, 3.6.1.21
   GDP-D-mannose + H2O => GMP + 2 H+ + D-Mannose 1-phosphate  (cytosol)
   Genes: CCNA_03645

47. Mannose-1-phosphate guanylyltransferase (GDP) (MAN1PT2), EC 2.7.7.22
   GDP + H+ + D-Mannose 1-phosphate => GDP-D-mannose + Phosphate  (cytosol)
   Genes: CCNA_03650 or CCNA_03733

Boundary reactions, extracellular space, leaves the system: Undecaprenyl phosphate.